Glycerophospholipid metabolism in Fusobacterium nucleatum subsp. nucleatum ATCC 25586
Subsystem of AGORA 1.03 Fusobacterium nucleatum subsp. nucleatum ATCC 25586, a genome-scale metabolic model of Fusobacterium nucleatum subsp. nucleatum ATCC 25586. It holds 124 reactions and 21 genes.

1. 14-methyl-hexa-decanoyl-ACP[acyl-carrier-protein] transferase (AIHPDCOATA)
   14-methyl-hexa-decanoyl-ACP + CoA <-> acyl carrier protein + fa12coa,Anteiso-C17:0 CoA Anteisoheptadecanoyl-CoA  (cytosol)
   Genes: g.191.peg.1252

2. 2-methylbutanoyl-CoA[acyl-carrier-protein] transferase (2MBCOATA)
   2-methylbutanoyl-CoA(4-) + acyl carrier protein <-> 2-methylbutanoyl-ACP,2-methylbutyryl-ACP + CoA  (cytosol)
   Genes: g.191.peg.1252

3. 12-methyl-tetra-decanoyl-ACP[acyl-carrier-protein] transferase (AIPDCOATA)
   12-methyl-tetra-decanoyl-ACP + CoA <-> acyl carrier protein + fa4coa,Anteiso-C15:0 CoA Anteisopentadecanoyl-CoA  (cytosol)
   Genes: g.191.peg.1252

4. 2-methylpropionyl-CoA[acyl-carrier-protein] transferase (IBCOATA)
   acyl carrier protein + isobutyryl-CoA(4-) <-> 2-methylpropionyl-ACP,isobutyryl-ACP + CoA  (cytosol)
   Genes: g.191.peg.1252

5. 14-methyl-pentadecanoyl-ACP[acyl-carrier-protein] transferase (IHDCOATA)
   14-methyl-pentadecanoyl-ACP + CoA <-> acyl carrier protein + fa6coa,Iso-C16:0 CoA Isohexadecanoyl-CoA  (cytosol)
   Genes: g.191.peg.1252

6. 15-methyl-hexa-decanoyl-ACP[acyl-carrier-protein] transferase (IHPDCOATA)
   15-methyl-hexa-decanoyl-ACP + CoA <-> acyl carrier protein + fa11coa, Iso-C17:0 CoA Isoheptadecanoyl-CoA  (cytosol)
   Genes: g.191.peg.1252

7. 13-methyl-tetra-decanoyl-ACP[acyl-carrier-protein] transferase (IPDCOATA)
   13-methyl-tetra-decanoyl-ACP + CoA <-> acyl carrier protein + fa3coa,Iso-C15:0 CoA Isopentadecanoyl-CoA  (cytosol)
   Genes: g.191.peg.1252

8. 12-methyl-tridecanoyl-ACP[acyl-carrier-protein] transferase (ITDCOATA)
   12-methyl-tridecanoyl-ACP + CoA <-> acyl carrier protein + fa1coa,Iso-C14:0 CoA Isotetradecanoyl-CoA  (cytosol)
   Genes: g.191.peg.1252

9. 3-methylbutanoyl-CoA[acyl-carrier-protein] transferase (IVCOATA)
   acyl carrier protein + Isovaleryl-CoA <-> 3-methylbutanoyl-ACP,isovaleryl-ACP + CoA  (cytosol)
   Genes: g.191.peg.1252

10. hexadecanoyl-ACP[acyl-carrier-protein] transferase (PMTCOATA)
   CoA + Palmitoyl-ACP (n-C16:0ACP) <-> acyl carrier protein + Palmitoyl-CoA (n-C16:0CoA)  (cytosol)
   Genes: g.191.peg.1252

11. stearyl-ACP[acyl-carrier-protein] transferase (STCOATA)
   CoA + Octadecanoyl-ACP (n-C18:0ACP) <-> acyl carrier protein + Stearoyl-CoA (n-C18:0CoA)  (cytosol)
   Genes: g.191.peg.1252

12. tetradecanoyl-ACP[acyl-carrier-protein] transferase (TDCOATA)
   CoA + Myristoyl-ACP (n-C14:0ACP) <-> acyl carrier protein + Tetradecanoyl-CoA (n-C14:0CoA)  (cytosol)
   Genes: g.191.peg.1252

13. myristoyl-1-acylglycerol-3-phosphate O-acyltransferase (ACOAAGPAT140)
   1-tetradecanoyl-sn-glycerol 3-phosphate + Tetradecanoyl-CoA (n-C14:0CoA) -> CoA + 1,2-ditetradecanoyl-sn-glycerol 3-phosphate  (cytosol)
   Genes: g.191.peg.808

14. CDP-diacylglycerol synthetase (n-C14:0) (DASYN140), EC 2.7.7.41
   CTP + H+ + 1,2-ditetradecanoyl-sn-glycerol 3-phosphate -> CDP-1,2-ditetradecanoylglycerol + Diphosphate  (cytosol)
   Genes: g.191.peg.404 or g.191.peg.308

15. Phosphatidylglycerol synthase (n-C14:0) (PGSA140)
   CDP-1,2-ditetradecanoylglycerol + Glycerol 3-phosphate -> CMP + H+ + Phosphatidylglycerophosphate (ditetradecanoyl, n-C14:0)  (cytosol)
   Genes: g.191.peg.1579 or g.191.peg.162

16. phosphatidylglycerol phosphate phosphatase (n-C14:0) (PGPP140)
   H2O + Phosphatidylglycerophosphate (ditetradecanoyl, n-C14:0) -> Phosphatidylglycerol (ditetradecanoyl, n-C14:0) + phosphate  (cytosol)
   Genes: g.191.peg.1595

17. myristoyl-cardiolipin synthase (CLPNS140)
   2 Phosphatidylglycerol (ditetradecanoyl, n-C14:0) <-> cardiolipin (tetratetradecanoyl, n-C14:0) + Glycerol  (cytosol)
   Genes: g.191.peg.468

18. palmitoyl-cardiolipin synthase (CLPNS160)
   2 Phosphatidylglycerol (dihexadecanoyl, n-C16:0) <-> cardiolipin (tetrahexadecanoyl, n-C16:0) + Glycerol  (cytosol)
   Genes: g.191.peg.468

19. stearoyl-cardiolipin synthase (CLPNS180)
   2 Phosphatidylglycerol (dioctadecanoyl, n-C18:0) <-> cardiolipin (tetraoctadecanoyl, n-C18:0) + Glycerol  (cytosol)
   Genes: g.191.peg.468

20. anteisopentadecanoyl-cardiolipin synthase (CLPNSAI15)
   2 Phosphatidylglycerol (12-methyl-tetradecanoyl, anteiso-C15) <-> cardiolipin (12-methyl-tetradecanoyl, anteiso-C15) + Glycerol  (cytosol)
   Genes: g.191.peg.468

21. anteisoheptadecanoyl-cardiolipin synthase (CLPNSAI17)
   2 Phosphatidylglycerol (14-methyl-hexadecanoyl, anteiso-C17) <-> cardiolipin (14-methyl-hexadecanoyl, anteiso-C17) + Glycerol  (cytosol)
   Genes: g.191.peg.468

22. isotetradecanoyl-cardiolipin synthase (CLPNSI14)
   2 Phosphatidylglycerol (12-methyltridecanoyl, iso-C14) <-> cardiolipin (12-methyl-tridecanoyl, iso-C14) + Glycerol  (cytosol)
   Genes: g.191.peg.468

23. isopentadecanoyl-cardiolipin synthase (CLPNSI15)
   2 Phosphatidylglycerol (13-methyltetradecanoyl, iso-C15) <-> cardiolipin (13-methyl-tetradecanoyl, iso-C15) + Glycerol  (cytosol)
   Genes: g.191.peg.468

24. isohexadecanoyl-cardiolipin synthase (CLPNSI16)
   2 Phosphatidylglycerol (14-methylpentadecanoyl, iso-C16) <-> cardiolipin (14-methyl-pentadecanoyl, iso-C16) + Glycerol  (cytosol)
   Genes: g.191.peg.468

25. isoheptadecanoyl-cardiolipin synthase (CLPNSI17)
   2 Phosphatidylglycerol (15-methyl-hexadecanoyl, iso-C17) <-> cardiolipin (15-methyl-hexadecanoyl, iso-C17) + Glycerol  (cytosol)
   Genes: g.191.peg.468

26. Glycerol Kinase (GLYK), EC 2.7.1.30
   ATP + Glycerol -> ADP + Glycerol 3-phosphate + H+  (cytosol)
   Genes: g.191.peg.1589

27. glycerol-3-phosphate acyltransferase (C12:0) (G3PAT120), EC 2.3.1.15
   Dodecanoyl-ACP (n-C12:0ACP) + Glycerol 3-phosphate -> 1-acyl-sn-glycerol 3-phosphate(2-) + acyl carrier protein  (cytosol)
   Genes: (g.191.peg.701) and (g.191.peg.1781)

28. 1-tetradecanoyl-sn-glycerol 3-phosphate O-acyltransferase (n-C12:0) (AGPAT120), EC 2.3.1.51
   1-acyl-sn-glycerol 3-phosphate(2-) + Dodecanoyl-ACP (n-C12:0ACP) -> acyl carrier protein + 1,2-didodecanoyl-sn-glycerol 3-phosphate  (cytosol)
   Genes: g.191.peg.808

29. CDP-diacylglycerol synthetase (n-C12:0) (DASYN120), EC 2.7.7.41
   CTP + H+ + 1,2-didodecanoyl-sn-glycerol 3-phosphate -> CDP-1,2-didodecanoylglycerol + Diphosphate  (cytosol)
   Genes: g.191.peg.404 or g.191.peg.308

30. Phosphatidylglycerol synthase (n-C12:0) (PGSA120), EC 2.7.8.5
   CDP-1,2-didodecanoylglycerol + Glycerol 3-phosphate -> CMP + H+ + Phosphatidylglycerophosphate (didodecanoyl, n-C12:0)  (cytosol)
   Genes: g.191.peg.162 or g.191.peg.1579

31. phosphatidylglycerol phosphate phosphatase (n-C14:0) (PGPP120), EC 3.1.3.27
   H2O + Phosphatidylglycerophosphate (didodecanoyl, n-C12:0) -> Phosphatidylglycerol (didodecanoyl, n-C12:0) + phosphate  (cytosol)
   Genes: g.191.peg.1595

32. Phosphatidylserine syntase (n-C12:0) (PSSA120), EC 2.7.8.8
   CDP-1,2-didodecanoylglycerol + L-serine -> CMP + H+ + phosphatidylserine (didodecanoyl, n-C12:0)  (cytosol)
   Genes: g.191.peg.804

33. Phosphatidylserine decarboxylase (n-C12:0) (PSD120), EC 4.1.1.65
   H+ + phosphatidylserine (didodecanoyl, n-C12:0) -> CO2 + phosphatidylethanolamine (didodecanoyl, n-C12:0)  (cytosol)
   Genes: g.191.peg.1079

34. glycerol-3-phosphate acyltransferase (C14:0) (G3PAT140), EC 2.3.1.15
   Glycerol 3-phosphate + Myristoyl-ACP (n-C14:0ACP) -> 1-tetradecanoyl-sn-glycerol 3-phosphate + acyl carrier protein  (cytosol)
   Genes: (g.191.peg.1781) and (g.191.peg.701)

35. 1-tetradecanoyl-sn-glycerol 3-phosphate O-acyltransferase (n-C14:0) (AGPAT140), EC 2.3.1.51
   1-tetradecanoyl-sn-glycerol 3-phosphate + Myristoyl-ACP (n-C14:0ACP) -> acyl carrier protein + 1,2-ditetradecanoyl-sn-glycerol 3-phosphate  (cytosol)
   Genes: g.191.peg.808

36. glycerol-3-phosphate acyltransferase (C14:1) (G3PAT141), EC 2.3.1.15
   Glycerol 3-phosphate + cis-tetradec-7-enoyl-[acyl-carrier protein] (n-C14:1) -> 1-tetradec-7-enoyl-sn-glycerol 3-phosphate + acyl carrier protein  (cytosol)
   Genes: (g.191.peg.1781) and (g.191.peg.701)

37. 1-tetradec-7-enoyl-sn-glycerol 3-phosphate O-acyltransferase (n-C14:1) (AGPAT141), EC 2.3.1.51
   1-tetradec-7-enoyl-sn-glycerol 3-phosphate + cis-tetradec-7-enoyl-[acyl-carrier protein] (n-C14:1) -> acyl carrier protein + 1,2-ditetradec-7-enoyl-sn-glycerol 3-phosphate  (cytosol)
   Genes: g.191.peg.808

38. CDP-diacylglycerol synthetase (n-C14:1) (DASYN141), EC 2.7.7.41
   CTP + H+ + 1,2-ditetradec-7-enoyl-sn-glycerol 3-phosphate -> CDP-1,2-ditetradec-7-enoylglycerol + Diphosphate  (cytosol)
   Genes: g.191.peg.404 or g.191.peg.308

39. Phosphatidylglycerol synthase (n-C14:1) (PGSA141)
   CDP-1,2-ditetradec-7-enoylglycerol + Glycerol 3-phosphate -> CMP + H+ + Phosphatidylglycerophosphate (ditetradec-7-enoyl, n-C14:1)  (cytosol)
   Genes: g.191.peg.162 or g.191.peg.1579

40. phosphatidylglycerol phosphate phosphatase (n-C14:1) (PGPP141)
   H2O + Phosphatidylglycerophosphate (ditetradec-7-enoyl, n-C14:1) -> Phosphatidylglycerol (ditetradec-7-enoyl, n-C14:1) + phosphate  (cytosol)
   Genes: g.191.peg.1595

41. Phosphatidylserine syntase (n-C14:1) (PSSA141)
   CDP-1,2-ditetradec-7-enoylglycerol + L-serine -> CMP + H+ + phosphatidylserine (ditetradec-7-enoyl, n-C14:1)  (cytosol)
   Genes: g.191.peg.804

42. Phosphatidylserine decarboxylase (n-C14:1) (PSD141)
   H+ + phosphatidylserine (ditetradec-7-enoyl, n-C14:1) -> CO2 + phosphatidylethanolamine (ditetradec-7-enoyl, n-C14:1)  (cytosol)
   Genes: g.191.peg.1079

43. glycerol-3-phosphate acyltransferase (C16:0) (G3PAT160), EC 2.3.1.15
   Glycerol 3-phosphate + Palmitoyl-ACP (n-C16:0ACP) -> 1-hexadecanoyl-sn-glycerol 3-phosphate + acyl carrier protein  (cytosol)
   Genes: (g.191.peg.1781) and (g.191.peg.701)

44. palmitoyl-1-acylglycerol-3-phosphate O-acyltransferase (ACOAAGPAT160)
   1-hexadecanoyl-sn-glycerol 3-phosphate + Palmitoyl-CoA (n-C16:0CoA) -> CoA + 1,2-dihexadecanoyl-sn-glycerol 3-phosphate  (cytosol)
   Genes: g.191.peg.808

45. CDP-diacylglycerol synthetase (n-C16:0) (DASYN160), EC 2.7.7.41
   CTP + H+ + 1,2-dihexadecanoyl-sn-glycerol 3-phosphate -> CDP-1,2-dihexadecanoylglycerol + Diphosphate  (cytosol)
   Genes: g.191.peg.404 or g.191.peg.308

46. Phosphatidylglycerol synthase (n-C16:0) (PGSA160), EC 2.7.8.5
   CDP-1,2-dihexadecanoylglycerol + Glycerol 3-phosphate -> CMP + H+ + Phosphatidylglycerophosphate (dihexadecanoyl, n-C16:0)  (cytosol)
   Genes: g.191.peg.1579 or g.191.peg.162

47. phosphatidylglycerol phosphate phosphatase (n-C16:0) (PGPP160), EC 3.1.3.27
   H2O + Phosphatidylglycerophosphate (dihexadecanoyl, n-C16:0) -> Phosphatidylglycerol (dihexadecanoyl, n-C16:0) + phosphate  (cytosol)
   Genes: g.191.peg.1595

48. Phosphatidylserine syntase (n-C16:0) (PSSA160), EC 2.7.8.8
   CDP-1,2-dihexadecanoylglycerol + L-serine -> CMP + H+ + phosphatidylserine (dihexadecanoyl, n-C16:0)  (cytosol)
   Genes: g.191.peg.804

49. Phosphatidylserine decarboxylase (n-C16:0) (PSD160), EC 4.1.1.65
   H+ + phosphatidylserine (dihexadecanoyl, n-C16:0) -> CO2 + phosphatidylethanolamine (dihexadecanoyl, n-C16:0)  (cytosol)
   Genes: g.191.peg.1079

50. 1-hexadecanoyl-sn-glycerol 3-phosphate O-acyltransferase (n-C16:0) (AGPAT160), EC 2.3.1.51
   1-hexadecanoyl-sn-glycerol 3-phosphate + Palmitoyl-ACP (n-C16:0ACP) -> acyl carrier protein + 1,2-dihexadecanoyl-sn-glycerol 3-phosphate  (cytosol)
   Genes: g.191.peg.808

51. glycerol-3-phosphate acyltransferase (C16:1) (G3PAT161), EC 2.3.1.15
   Glycerol 3-phosphate + cis-hexadec-9-enoyl-[acyl-carrier protein] (n-C16:1) -> 1-hexadec-9-enoyl-sn-glycerol 3-phosphate + acyl carrier protein  (cytosol)
   Genes: (g.191.peg.701) and (g.191.peg.1781)

52. 1-hexadec-7-enoyl-sn-glycerol 3-phosphate O-acyltransferase (n-C16:1) (AGPAT161), EC 2.3.1.51
   1-hexadec-9-enoyl-sn-glycerol 3-phosphate + cis-hexadec-9-enoyl-[acyl-carrier protein] (n-C16:1) -> acyl carrier protein + 1,2-dihexadec-9-enoyl-sn-glycerol 3-phosphate  (cytosol)
   Genes: g.191.peg.808

53. CDP-diacylglycerol synthetase (n-C16:1) (DASYN161), EC 2.7.7.41
   CTP + H+ + 1,2-dihexadec-9-enoyl-sn-glycerol 3-phosphate -> CDP-1,2-dihexadec-9-enoylglycerol + Diphosphate  (cytosol)
   Genes: g.191.peg.404 or g.191.peg.308

54. Phosphatidylglycerol synthase (n-C16:1) (PGSA161), EC 2.7.8.5
   CDP-1,2-dihexadec-9-enoylglycerol + Glycerol 3-phosphate -> CMP + H+ + Phosphatidylglycerophosphate (dihexadec-9-enoyl, n-C16:1)  (cytosol)
   Genes: g.191.peg.162 or g.191.peg.1579

55. phosphatidylglycerol phosphate phosphatase (n-C16:1) (PGPP161), EC 3.1.3.27
   H2O + Phosphatidylglycerophosphate (dihexadec-9-enoyl, n-C16:1) -> Phosphatidylglycerol (dihexadec-9-enoyl, n-C16:1) + phosphate  (cytosol)
   Genes: g.191.peg.1595

56. Phosphatidylserine syntase (n-C16:1) (PSSA161), EC 2.7.8.8
   CDP-1,2-dihexadec-9-enoylglycerol + L-serine -> CMP + H+ + phosphatidylserine (dihexadec-9-enoyl, n-C16:1)  (cytosol)
   Genes: g.191.peg.804

57. Phosphatidylserine decarboxylase (n-C16:1) (PSD161), EC 4.1.1.65
   H+ + phosphatidylserine (dihexadec-9-enoyl, n-C16:1) -> CO2 + phosphatidylethanolamine (dihexadec-9enoyl, n-C16:1)  (cytosol)
   Genes: g.191.peg.1079

58. glycerol-3-phosphate acyltransferase (C18:0) (G3PAT180), EC 2.3.1.15
   Glycerol 3-phosphate + Octadecanoyl-ACP (n-C18:0ACP) -> 1-octadecanoyl-sn-glycerol 3-phosphate + acyl carrier protein  (cytosol)
   Genes: (g.191.peg.701) and (g.191.peg.1781)

59. stearoyl-1-acylglycerol-3-phosphate O-acyltransferase (ACOAAGPAT180)
   1-octadecanoyl-sn-glycerol 3-phosphate + Stearoyl-CoA (n-C18:0CoA) -> CoA + 1,2-dioctadecanoyl-sn-glycerol 3-phosphate  (cytosol)
   Genes: g.191.peg.808

60. CDP-diacylglycerol synthetase (n-C18:0) (DASYN180), EC 2.7.7.41
   CTP + H+ + 1,2-dioctadecanoyl-sn-glycerol 3-phosphate -> CDP-1,2-dioctadecanoylglycerol + Diphosphate  (cytosol)
   Genes: g.191.peg.308 or g.191.peg.404

61. Phosphatidylglycerol synthase (n-C18:0) (PGSA180), EC 2.7.8.5
   CDP-1,2-dioctadecanoylglycerol + Glycerol 3-phosphate -> CMP + H+ + Phosphatidylglycerophosphate (dioctadecanoyl, n-C18:0)  (cytosol)
   Genes: g.191.peg.1579 or g.191.peg.162

62. phosphatidylglycerol phosphate phosphatase (n-C18:0) (PGPP180), EC 3.1.3.27
   H2O + Phosphatidylglycerophosphate (dioctadecanoyl, n-C18:0) -> Phosphatidylglycerol (dioctadecanoyl, n-C18:0) + phosphate  (cytosol)
   Genes: g.191.peg.1595

63. Phosphatidylserine syntase (n-C18:0) (PSSA180), EC 2.7.8.8
   CDP-1,2-dioctadecanoylglycerol + L-serine -> CMP + H+ + phosphatidylserine (dioctadecanoyl, n-C18:0)  (cytosol)
   Genes: g.191.peg.804

64. Phosphatidylserine decarboxylase (n-C18:0) (PSD180), EC 4.1.1.65
   H+ + phosphatidylserine (dioctadecanoyl, n-C18:0) -> CO2 + phosphatidylethanolamine (dioctadecanoyl, n-C18:0)  (cytosol)
   Genes: g.191.peg.1079

65. 1-octadecanoyl-sn-glycerol 3-phosphate O-acyltransferase (n-C18:0) (AGPAT180), EC 2.3.1.51
   1-octadecanoyl-sn-glycerol 3-phosphate + Octadecanoyl-ACP (n-C18:0ACP) -> acyl carrier protein + 1,2-dioctadecanoyl-sn-glycerol 3-phosphate  (cytosol)
   Genes: g.191.peg.808

66. glycerol-3-phosphate acyltransferase (C18:1) (G3PAT181), EC 2.3.1.15
   Glycerol 3-phosphate + cis-octadec-11-enoyl-[acyl-carrier protein] (n-C18:1) -> 1-octadec-11-enoyl-sn-glycerol 3-phosphate + acyl carrier protein  (cytosol)
   Genes: (g.191.peg.701) and (g.191.peg.1781)

67. 1-octadec-7-enoyl-sn-glycerol 3-phosphate O-acyltransferase (n-C18:1) (AGPAT181), EC 2.3.1.51
   1-octadec-11-enoyl-sn-glycerol 3-phosphate + cis-octadec-11-enoyl-[acyl-carrier protein] (n-C18:1) -> acyl carrier protein + 1,2-dioctadec-11-enoyl-sn-glycerol 3-phosphate  (cytosol)
   Genes: g.191.peg.808

68. CDP-diacylglycerol synthetase (n-C18:1) (DASYN181), EC 2.7.7.41
   CTP + H+ + 1,2-dioctadec-11-enoyl-sn-glycerol 3-phosphate -> CDP-1,2-dioctadec-11-enoylglycerol + Diphosphate  (cytosol)
   Genes: g.191.peg.308 or g.191.peg.404

69. Phosphatidylglycerol synthase (n-C18:1) (PGSA181), EC 2.7.8.5
   CDP-1,2-dioctadec-11-enoylglycerol + Glycerol 3-phosphate -> CMP + H+ + Phosphatidylglycerophosphate (dioctadec-11-enoyl, n-C18:1)  (cytosol)
   Genes: g.191.peg.162 or g.191.peg.1579

70. phosphatidylglycerol phosphate phosphatase (n-C18:1) (PGPP181), EC 3.1.3.27
   H2O + Phosphatidylglycerophosphate (dioctadec-11-enoyl, n-C18:1) -> Phosphatidylglycerol (dioctadec-11-enoyl, n-C18:1) + phosphate  (cytosol)
   Genes: g.191.peg.1595

71. Phosphatidylserine syntase (n-C18:1) (PSSA181), EC 2.7.8.8
   CDP-1,2-dioctadec-11-enoylglycerol + L-serine -> CMP + H+ + phosphatidylserine (dioctadec-11-enoyl, n-C18:1)  (cytosol)
   Genes: g.191.peg.804

72. Phosphatidylserine decarboxylase (n-C18:1) (PSD181), EC 4.1.1.65
   H+ + phosphatidylserine (dioctadec-11-enoyl, n-C18:1) -> CO2 + phosphatidylethanolamine (dioctadec-11-enoyl, n-C18:1)  (cytosol)
   Genes: g.191.peg.1079

73. anteisopentadecanoyl-glycerol-3-phosphate O-acyltransferase (G3PATAI15)
   fa4coa,Anteiso-C15:0 CoA Anteisopentadecanoyl-CoA + Glycerol 3-phosphate + H+ -> 1-anteisopentadecanoyl-sn-glycerol 3-phosphate (12-methyl-tetradecanoyl, anteiso-C15) + CoA  (cytosol)
   Genes: (g.191.peg.701) and (g.191.peg.1781)

74. anteisopentadecanoyl-1-acylglycerol-3-phosphate O-acyltransferase (ACOAAGPATAI15)
   1-anteisopentadecanoyl-sn-glycerol 3-phosphate (12-methyl-tetradecanoyl, anteiso-C15) + fa4coa,Anteiso-C15:0 CoA Anteisopentadecanoyl-CoA -> CoA + H+ + 1,2-dianteisopentadecanoyl-sn-glycerol 3-phosphate (12-methyl-tetradecanoyl, anteiso-C15)  (cytosol)
   Genes: g.191.peg.808

75. anteisopentadecanoyl-phosphatidate cytidylyltransferase (DASYNAI15)
   CTP + H+ + 1,2-dianteisopentadecanoyl-sn-glycerol 3-phosphate (12-methyl-tetradecanoyl, anteiso-C15) -> CDP-1,2-dianteisopentadecanoylglycerol (12-methyl-tetradecanoyl, anteiso-C15) + Diphosphate  (cytosol)
   Genes: g.191.peg.308 or g.191.peg.404

76. anteisopentadecanoyl-CDPdiacylglycerolsn-glycerol-3-phosphate 3-phosphatidyltransferase (PGSAAI15)
   CDP-1,2-dianteisopentadecanoylglycerol (12-methyl-tetradecanoyl, anteiso-C15) + Glycerol 3-phosphate -> CMP + H+ + Phosphatidylglycerophosphate (12-methyl-tetradecanoyl, anteiso-C15)  (cytosol)
   Genes: g.191.peg.162 or g.191.peg.1579

77. anteisopentadecanoyl-Phosphatidylglycerophosphate phosphohydrolase (PGPPAI15)
   H2O + Phosphatidylglycerophosphate (12-methyl-tetradecanoyl, anteiso-C15) -> Phosphatidylglycerol (12-methyl-tetradecanoyl, anteiso-C15) + phosphate  (cytosol)
   Genes: g.191.peg.1595

78. anteisopentadecanoyl-CDPdiacylglycerol-serine O-phosphatidyltransferase (PSSAAI15)
   CDP-1,2-dianteisopentadecanoylglycerol (12-methyl-tetradecanoyl, anteiso-C15) + L-serine -> CMP + H+ + Phosphatidylserine (12-methyl-tetradecanoyl, anteiso-C15)  (cytosol)
   Genes: g.191.peg.804

79. anteisopentadecanoyl-phosphatidylserine decarboxylase (PSDAI15)
   H+ + Phosphatidylserine (12-methyl-tetradecanoyl, anteiso-C15) -> CO2 + Phosphatidylethanolamine (12-methyl-tetradecanoyl, anteiso-C15)  (cytosol)
   Genes: g.191.peg.1079

80. anteisoheptadecanoyl-glycerol-3-phosphate O-acyltransferase (G3PATAI17)
   fa12coa,Anteiso-C17:0 CoA Anteisoheptadecanoyl-CoA + Glycerol 3-phosphate -> 1-anteisoheptadecanoyl-sn-glycerol 3-phosphate (14-methyl-hexadecanoyl, anteiso-C17) + CoA  (cytosol)
   Genes: (g.191.peg.701) and (g.191.peg.1781)

81. anteisoheptadecanoyl-1-acylglycerol-3-phosphate O-acyltransferase (ACOAAGPATAI17)
   1-anteisoheptadecanoyl-sn-glycerol 3-phosphate (14-methyl-hexadecanoyl, anteiso-C17) + fa12coa,Anteiso-C17:0 CoA Anteisoheptadecanoyl-CoA -> CoA + 1,2-dianteisoheptadecanoyl-sn-glycerol 3-phosphate (14-methyl-hexadecanoyl, anteiso-C17)  (cytosol)
   Genes: g.191.peg.808

82. anteisoheptadecanoyl-phosphatidate cytidylyltransferase (DASYNAI17)
   CTP + H+ + 1,2-dianteisoheptadecanoyl-sn-glycerol 3-phosphate (14-methyl-hexadecanoyl, anteiso-C17) -> CDP-1,2-dianteisoheptadecanoylglycerol (14-methyl-hexadecanoyl, anteiso-C17) + Diphosphate  (cytosol)
   Genes: g.191.peg.404 or g.191.peg.308

83. anteisoheptadecanoyl-CDPdiacylglycerolsn-glycerol-3-phosphate 3-phosphatidyltransferase (PGSAAI17)
   CDP-1,2-dianteisoheptadecanoylglycerol (14-methyl-hexadecanoyl, anteiso-C17) + Glycerol 3-phosphate -> CMP + H+ + Phosphatidylglycerophosphate (14-methyl-hexadecanoyl, anteiso-C17)  (cytosol)
   Genes: g.191.peg.1579 or g.191.peg.162

84. anteisoheptadecanoyl-Phosphatidylglycerophosphate phosphohydrolase (PGPPAI17)
   H2O + Phosphatidylglycerophosphate (14-methyl-hexadecanoyl, anteiso-C17) -> Phosphatidylglycerol (14-methyl-hexadecanoyl, anteiso-C17) + phosphate  (cytosol)
   Genes: g.191.peg.1595

85. anteisoheptadecanoyl-CDPdiacylglycerol-serine O-phosphatidyltransferase (PSSAAI17)
   CDP-1,2-dianteisoheptadecanoylglycerol (14-methyl-hexadecanoyl, anteiso-C17) + L-serine -> CMP + H+ + Phosphatidylserine (14-methyl-hexadecanoyl, anteiso-C17)  (cytosol)
   Genes: g.191.peg.804

86. anteisoheptadecanoyl-phosphatidylserine decarboxylase (PSDAI17)
   H+ + Phosphatidylserine (14-methyl-hexadecanoyl, anteiso-C17) -> CO2 + Phosphatidylethanolamine (14-methyl-hexadecanoyl, anteiso-C17)  (cytosol)
   Genes: g.191.peg.1079

87. isotetradecanoyl-glycerol-3-phosphate O-acyltransferase (G3PATI14)
   Glycerol 3-phosphate + H+ + fa1coa,Iso-C14:0 CoA Isotetradecanoyl-CoA -> 1-isotetradecanoyl-sn-glycerol 3-phosphate (12-methyl-tridecanoyl, iso-C14) + CoA  (cytosol)
   Genes: (g.191.peg.1781) and (g.191.peg.701)

88. isotetradecanoyl-1-acylglycerol-3-phosphate O-acyltransferase (ACOAAGPATI14)
   1-isotetradecanoyl-sn-glycerol 3-phosphate (12-methyl-tridecanoyl, iso-C14) + fa1coa,Iso-C14:0 CoA Isotetradecanoyl-CoA -> CoA + H+ + 1,2-diisotetradecanoyl-sn-glycerol 3-phosphate (12-methyl-tridecanoyl, iso-C14)  (cytosol)
   Genes: g.191.peg.808

89. isotetradecanoyl-phosphatidate cytidylyltransferase (DASYNI14)
   CTP + H+ + 1,2-diisotetradecanoyl-sn-glycerol 3-phosphate (12-methyl-tridecanoyl, iso-C14) -> CDP-1,2-diisotetradecanoylglycerol (12-methyl-tridecanoyl, iso-C14) + Diphosphate  (cytosol)
   Genes: g.191.peg.308 or g.191.peg.404

90. isotetradecanoyl-CDPdiacylglycerolsn-glycerol-3-phosphate 3-phosphatidyltransferase (PGSAI14)
   CDP-1,2-diisotetradecanoylglycerol (12-methyl-tridecanoyl, iso-C14) + Glycerol 3-phosphate -> CMP + H+ + Phosphatidylglycerophosphate (12-methyltridecanoyl, iso-C14)  (cytosol)
   Genes: g.191.peg.1579 or g.191.peg.162

91. isotetradecanoyl-Phosphatidylglycerophosphate phosphohydrolase (PGPPI14)
   H2O + Phosphatidylglycerophosphate (12-methyltridecanoyl, iso-C14) -> Phosphatidylglycerol (12-methyltridecanoyl, iso-C14) + phosphate  (cytosol)
   Genes: g.191.peg.1595

92. isotetradecanoyl-CDPdiacylglycerol-serine O-phosphatidyltransferase (PSSAI14)
   CDP-1,2-diisotetradecanoylglycerol (12-methyl-tridecanoyl, iso-C14) + L-serine -> CMP + H+ + Phosphatidylserine (12-methyl-tridecanoyl, iso-C14)  (cytosol)
   Genes: g.191.peg.804

93. isotetradecanoyl-phosphatidylserine decarboxylase (PSDI14)
   H+ + Phosphatidylserine (12-methyl-tridecanoyl, iso-C14) -> CO2 + Phosphatidylethanolamine (12-methyl-tridecanoyl, iso-C14)  (cytosol)
   Genes: g.191.peg.1079

94. isopentadecanoyl-glycerol-3-phosphate O-acyltransferase (G3PATI15)
   Glycerol 3-phosphate + H+ + fa3coa,Iso-C15:0 CoA Isopentadecanoyl-CoA -> 1-isopentadecanoyl-sn-glycerol 3-phosphate (13-methyl-tetradecanoyl, iso-C15) + CoA  (cytosol)
   Genes: (g.191.peg.701) and (g.191.peg.1781)

95. isopentadecanoyl-1-acylglycerol-3-phosphate O-acyltransferase (ACOAAGPATI15)
   1-isopentadecanoyl-sn-glycerol 3-phosphate (13-methyl-tetradecanoyl, iso-C15) + fa3coa,Iso-C15:0 CoA Isopentadecanoyl-CoA -> CoA + H+ + 1,2-diisopentadecanoyl-sn-glycerol 3-phosphate (13-methyl-tetradecanoyl, iso-C15)  (cytosol)
   Genes: g.191.peg.808

96. isopentadecanoyl-phosphatidate cytidylyltransferase (DASYNI15)
   CTP + H+ + 1,2-diisopentadecanoyl-sn-glycerol 3-phosphate (13-methyl-tetradecanoyl, iso-C15) -> CDP-1,2-diisopentadecanoylglycerol (13-methyl-tetradecanoyl, iso-C15) + Diphosphate  (cytosol)
   Genes: g.191.peg.404 or g.191.peg.308

97. isopentadecanoyl-CDPdiacylglycerolsn-glycerol-3-phosphate 3-phosphatidyltransferase (PGSAI15)
   CDP-1,2-diisopentadecanoylglycerol (13-methyl-tetradecanoyl, iso-C15) + Glycerol 3-phosphate -> CMP + H+ + Phosphatidylglycerophosphate (13-methyltetradecanoyl, iso-C15)  (cytosol)
   Genes: g.191.peg.1579 or g.191.peg.162

98. isopentadecanoyl-Phosphatidylglycerophosphate phosphohydrolase (PGPPI15)
   H2O + Phosphatidylglycerophosphate (13-methyltetradecanoyl, iso-C15) -> Phosphatidylglycerol (13-methyltetradecanoyl, iso-C15) + phosphate  (cytosol)
   Genes: g.191.peg.1595

99. isopentadecanoyl-CDPdiacylglycerol-serine O-phosphatidyltransferase (PSSAI15)
   CDP-1,2-diisopentadecanoylglycerol (13-methyl-tetradecanoyl, iso-C15) + L-serine -> CMP + H+ + Phosphatidylserine (13-methyl-tetradecanoyl, iso-C15)  (cytosol)
   Genes: g.191.peg.804

100. isopentadecanoyl-phosphatidylserine decarboxylase (PSDI15)
   H+ + Phosphatidylserine (13-methyl-tetradecanoyl, iso-C15) -> CO2 + Phosphatidylethanolamine (13-methyl-tetradecanoyl, iso-C15)  (cytosol)
   Genes: g.191.peg.1079

101. isohexadecanoyl-glycerol-3-phosphate O-acyltransferase (G3PATI16)
   Glycerol 3-phosphate + H+ + fa6coa,Iso-C16:0 CoA Isohexadecanoyl-CoA -> 1-isohexadecanoyl-sn-glycerol 3-phosphate (14-methyl-pentadecanoyl, iso-C16) + CoA  (cytosol)
   Genes: (g.191.peg.1781) and (g.191.peg.701)

102. isohexadecanoyl-1-acylglycerol-3-phosphate O-acyltransferase (ACOAAGPATI16)
   1-isohexadecanoyl-sn-glycerol 3-phosphate (14-methyl-pentadecanoyl, iso-C16) + fa6coa,Iso-C16:0 CoA Isohexadecanoyl-CoA -> CoA + H+ + 1,2-diisohexadecanoyl-sn-glycerol 3-phosphate (14-methyl-pentadecanoyl, iso-C16)  (cytosol)
   Genes: g.191.peg.808

103. isohexadecanoyl-phosphatidate cytidylyltransferase (DASYNI16)
   CTP + H+ + 1,2-diisohexadecanoyl-sn-glycerol 3-phosphate (14-methyl-pentadecanoyl, iso-C16) -> CDP-1,2-diisohexadecanoylglycerol (14-methyl-pentadecanoyl, iso-C16) + Diphosphate  (cytosol)
   Genes: g.191.peg.308 or g.191.peg.404

104. isohexadecanoyl-CDPdiacylglycerolsn-glycerol-3-phosphate 3-phosphatidyltransferase (PGSAI16)
   CDP-1,2-diisohexadecanoylglycerol (14-methyl-pentadecanoyl, iso-C16) + Glycerol 3-phosphate -> CMP + H+ + Phosphatidylglycerophosphate (14-methylpentadecanoyl, iso-C16)  (cytosol)
   Genes: g.191.peg.162 or g.191.peg.1579

105. isohexadecanoyl-Phosphatidylglycerophosphate phosphohydrolase (PGPPI16)
   H2O + Phosphatidylglycerophosphate (14-methylpentadecanoyl, iso-C16) -> Phosphatidylglycerol (14-methylpentadecanoyl, iso-C16) + phosphate  (cytosol)
   Genes: g.191.peg.1595

106. isohexadecanoyl-CDPdiacylglycerol-serine O-phosphatidyltransferase (PSSAI16)
   CDP-1,2-diisohexadecanoylglycerol (14-methyl-pentadecanoyl, iso-C16) + L-serine -> CMP + H+ + Phosphatidylserine (14-methyl-pentadecanoyl, iso-C16)  (cytosol)
   Genes: g.191.peg.804

107. isohexadecanoyl-phosphatidylserine decarboxylase (PSDI16)
   H+ + Phosphatidylserine (14-methyl-pentadecanoyl, iso-C16) -> CO2 + Phosphatidylethanolamine (14-methyl-pentadecanoyl, iso-C16)  (cytosol)
   Genes: g.191.peg.1079

108. isoheptadecanoyl-glycerol-3-phosphate O-acyltransferase (G3PATI17)
   Glycerol 3-phosphate + fa11coa, Iso-C17:0 CoA Isoheptadecanoyl-CoA -> 1-isoheptadecanoyl-sn-glycerol 3-phosphate (15-methyl-hexadecanoyl, iso-C17) + CoA  (cytosol)
   Genes: (g.191.peg.701) and (g.191.peg.1781)

109. isoheptadecanoyl-1-acylglycerol-3-phosphate O-acyltransferase (ACOAAGPATI17)
   1-isoheptadecanoyl-sn-glycerol 3-phosphate (15-methyl-hexadecanoyl, iso-C17) + fa11coa, Iso-C17:0 CoA Isoheptadecanoyl-CoA -> CoA + 1,2-diisoheptadecanoyl-sn-glycerol 3-phosphate (15-methyl-hexadecanoyl, iso-C17)  (cytosol)
   Genes: g.191.peg.808

110. isoheptadecanoyl-phosphatidate cytidylyltransferase (DASYNI17)
   CTP + H+ + 1,2-diisoheptadecanoyl-sn-glycerol 3-phosphate (15-methyl-hexadecanoyl, iso-C17) -> CDP-1,2-diisoheptadecanoylglycerol (15-methyl-hexadecanoyl, iso-C17) + Diphosphate  (cytosol)
   Genes: g.191.peg.404 or g.191.peg.308

111. isoheptadecanoyl-CDPdiacylglycerolsn-glycerol-3-phosphate 3-phosphatidyltransferase (PGSAI17)
   CDP-1,2-diisoheptadecanoylglycerol (15-methyl-hexadecanoyl, iso-C17) + Glycerol 3-phosphate -> CMP + H+ + Phosphatidylglycerophosphate (15-methyl-hexadecanoyl, iso-C17)  (cytosol)
   Genes: g.191.peg.162 or g.191.peg.1579

112. isoheptadecanoyl-Phosphatidylglycerophosphate phosphohydrolase (PGPPI17)
   H2O + Phosphatidylglycerophosphate (15-methyl-hexadecanoyl, iso-C17) -> Phosphatidylglycerol (15-methyl-hexadecanoyl, iso-C17) + phosphate  (cytosol)
   Genes: g.191.peg.1595

113. isoheptadecanoyl-CDPdiacylglycerol-serine O-phosphatidyltransferase (PSSAI17)
   CDP-1,2-diisoheptadecanoylglycerol (15-methyl-hexadecanoyl, iso-C17) + L-serine -> CMP + H+ + Phosphatidylserine (15-methyl-hexadecanoyl, iso-C17)  (cytosol)
   Genes: g.191.peg.804

114. isoheptadecanoyl-phosphatidylserine decarboxylase (PSDI17)
   H+ + Phosphatidylserine (15-methyl-hexadecanoyl, iso-C17) -> CO2 + Phosphatidylethanolamine (15-methyl-hexadecanoyl, iso-C17)  (cytosol)
   Genes: g.191.peg.1079

115. Glycerol-3-Phosphate Dehydrogenase (NAD) (G3PD1), EC 1.1.1.8, 1.1.1.94
   Glycerol 3-phosphate + NAD+ <-> Dihydroxyacetone phosphate + H+ + NADH  (cytosol)
   Genes: ((g.191.peg.661)) or ((g.191.peg.661))

116. glycerol-3-phosphate dehydrogenase (NADP) (G3PD2), EC 1.1.1.94
   Glycerol 3-phosphate + NADP+ <-> Dihydroxyacetone phosphate + H+ + NADPH  (cytosol)
   Genes: ((g.191.peg.661)) or ((g.191.peg.661))

117. glycerol 3 phosphate dehydrogenase FAD irreversible (G3PD8i)
   FAD + Glycerol 3-phosphate -> Dihydroxyacetone phosphate + FADH2  (cytosol)
   Genes: g.191.peg.1478

118. Phosphatidylserine syntase (n-C14:0) (PSSA140)
   CDP-1,2-ditetradecanoylglycerol + L-serine -> CMP + H+ + phosphatidylserine (ditetradecanoyl, n-C14:0)  (cytosol)
   Genes: g.191.peg.804

119. Phosphatidylserine decarboxylase (n-C14:0) (PSD140)
   H+ + phosphatidylserine (ditetradecanoyl, n-C14:0) -> CO2 + phosphatidylethanolamine (ditetradecanoyl, n-C14:0)  (cytosol)
   Genes: g.191.peg.1079

120. dihydroxyacetone kinase (DHAK), EC 2.7.1.29
   ATP + glycerone -> ADP + Dihydroxyacetone phosphate + H+  (cytosol)
   Genes: g.191.peg.482 or g.191.peg.372

121. Glycerophosphodiester Phosphodiesterase (Glycerophosphocholine) (GPDDA1), EC 3.1.4.2, 3.1.4.46
   sn-Glycero-3-phosphocholine + H2O -> Choline + Glycerol 3-phosphate + H+  (cytosol)
   Genes: ((g.191.peg.1029 or g.191.peg.1658)) or ((g.191.peg.1209))

122. Glycerophosphodiester phosphodiesterase (Glycerophosphoethanolamine) (GPDDA2), EC 3.1.4.2, 3.1.4.46
   sn-Glycero-3-phosphoethanolamine + H2O -> Ethanolamine + Glycerol 3-phosphate + H+  (cytosol)
   Genes: ((g.191.peg.1029 or g.191.peg.1658)) or ((g.191.peg.1209))

123. Glycerophosphodiester phosphodiesterase (Glycerophosphoglycerol) (GPDDA4), EC 3.1.4.46
   Glycerophosphoglycerol + H2O -> Glycerol 3-phosphate + Glycerol + H+  (cytosol)
   Genes: ((g.191.peg.1029 or g.191.peg.1658)) or ((g.191.peg.1209))

124. Phosphoethanolamine Cytidyltransferase (PETHCT), EC 2.7.7.14
   CTP + O-phosphonatoethanaminium(1-) + H+ -> CDP-ethanolamine(1-) + Diphosphate  (cytosol)
   Genes: g.191.peg.491